Cardiolipin Biosynthesis CL(14:0/22:5(7Z,10Z,13Z,16Z,19Z)/20:4(5Z,8Z,11Z,14Z)/18:2(9Z,12Z)) (SMP0299294)

Organism: Mus musculus
Category: Metabolite Pathway / Metabolic

Reactions among these elements:
1. Dihydroxyacetone phosphate + NADH => Glycerol 3-phosphate + NAD; catalyst: Glycerol-3-phosphate dehydrogenase [NAD(+)], cytoplasmic (Gpd1)
2. CDP-DG(14:0/18:1(9Z)) + Glycerol 3-phosphate => PGP(14:0/18:1(9Z)) + Cytidine monophosphate; catalyst: CDP-diacylglycerol--glycerol-3-phosphate 3-phosphatidyltransferase, mitochondrial
3. Tetradecanoyl-CoA  + Glycerol 3-phosphate => Coenzyme A + LysoPA(14:0/0:0); catalyst: Glycerol-3-phosphate acyltransferase (Gpam), glycerol-3-phosphate acyltransferase
4. LysoPA(14:0/0:0) + Oleoyl-CoA => Coenzyme A + PA(14:0/18:1(9Z)); catalyst: 1-Acyl-sn-glycerol-3-phosphate acyltransferase epsilon

Proteins:
Glycerol-3-phosphate dehydrogenase [NAD(+)], cytoplasmic (Gpd1, P13707); Glycerol-3-phosphate dehydrogenase [NAD(+)], cytoplasmic (Gpd1, Q5DTS5); 1-Acyl-sn-glycerol-3-phosphate acyltransferase epsilon (Agpat5, Q9D1E8); 1-acyl-sn-glycerol-3-phosphate acyltransferase epsilon (Agpat5, Q8CGN6); Phosphatidate cytidylyltransferase 2 (Cds2, Q99L43); Phosphatidate cytidylyltransferase 2 (Cds2, Q6NSU1); CDP-diacylglycerol--glycerol-3-phosphate 3-phosphatidyltransferase, mitochondrial (Pgs1, Q8BHF7); CDP-diacylglycerol--glycerol-3-phosphate 3-phosphatidyltransferase, mitochondrial (Pgs1, Q8R4R7); Phosphatidylglycerophosphatase and protein-tyrosine phosphatase 1 (Ptpmt1, Q66GT5); Phosphatidylglycerophosphatase and protein-tyrosine phosphatase 1 (Ptpmt1, Q9D622); Glycerol-3-phosphate acyltransferase; Cardiolipin synthase

Genes in the diagram:
Gpam, Crls1

Metabolites:
CDP-DG(14:0/18:1(9Z)); Coenzyme A; Cytidine monophosphate; Cytidine triphosphate; Dihydroxyacetone phosphate; Glycerol 3-phosphate; Hydrogen Ion; LysoPA(14:0/0:0); NAD; NADH; Oleoyl-CoA; PA(14:0/18:1(9Z)); PG(16:0/16:0); PGP(14:0/18:1(9Z)); Phosphate; Pyrophosphate; Tetradecanoyl-CoA ; Water

Description:
Cardiolipin (CL) is an important component of the inner mitochondrial membrane where it constitutes about 20% of the total lipid composition. It is essential for the optimal function of numerous enzymes that are involved in mitochondrial energy metabolism (Wikipedia). Cardiolipin biosynthesis occurs mainly in the mitochondria, but there also exists an alternative synthesis route for CDP-diacylglycerol that takes place in the endoplasmic reticulum. This second route may supplement this pathway. All membrane-localized enzymes are coloured dark green in the image. First, dihydroxyacetone phosphate (or glycerone phosphate) from glycolysis is used by the cytosolic enzyme glycerol-3-phosphate dehydrogenase [NAD(+)] to synthesize sn-glycerol 3-phosphate. Second, the mitochondrial outer membrane enzyme glycerol-3-phosphate acyltransferase esterifies an acyl-group to the sn-1 position of sn-glycerol 3-phosphate to form 1-acyl-sn-glycerol 3-phosphate (lysophosphatidic acid or LPA). Third, the enzyme 1-acyl-sn-glycerol-3-phosphate acyltransferase converts LPA into phosphatidic acid (PA or 1,2-diacyl-sn-glycerol 3-phosphate) by esterifying an acyl-group to the sn-2 position of the glycerol backbone. PA is then transferred to the inner mitochondrial membrane to continue cardiolipin synthesis. Fourth, magnesium-dependent phosphatidate cytidylyltransferase catalyzes the conversion of PA into CDP-diacylglycerol. Fifth, CDP-diacylglycerol--glycerol-3-phosphate 3-phosphatidyltransferase synthesizes phosphatidylglycerophosphate (PGP). Sixth, phosphatidylglycerophosphatase and protein-tyrosine phosphatase dephosphorylates PGP to form phosphatidylglycerol (PG). Last, cardiolipin synthase catalyzes the synthesis of cardiolipin by transferring a phosphatidyl group from a second CDP-diacylglycerol to PG. It requires a divalent metal cation cofactor.

References:
PMID 3027100, PMID 3755721, PMID 3015943, PMID 1721057, PMID 16682971, PMID 16141072